One subsystem of iMM_madrid (HelikarLab/COMO), a genome-scale metabolic model of Mus musculus: 18 reactions and 23 genes.

- Uridine-5'-Diphosphate-N-Acetyl-D-Galactosamine + Protein-Linked Serine Or Threonine Residue (O-Glycosylation Site) => H+ + Uridine Diphosphate + Tn Antigen in the Golgi apparatus. GalNAc transferase, Golgi apparatus, encoded by Galnt12 or Galnt1 or Galnt9 or Galnt4 or Galnt10 or Galnt13 or Galnt6 or Galnt15 or Galnt5 or Galnt2 or Galnt7 or Galnt14 or Galnt11 or Galnt3.
- Uridine-5'-Diphosphate-N-Acetyl-Alpha-D-Glucosamine + Tn Antigen => H+ + Uridine Diphosphate + Core 3 in the Golgi apparatus. Core 3 beta-GlcNAc-transferase, Golgi apparatus (EC 2.4.1.147), encoded by B3gnt6.
- Uridine-5'-Diphosphate-N-Acetyl-Alpha-D-Glucosamine + Core 3 => H+ + Uridine Diphosphate + Core 4 in the Golgi apparatus. Core 4 beta6-GalNAc-transferase, Golgi apparatus (EC 2.4.1.148), encoded by Gcnt3.
- Uridine-5'-Diphosphate-N-Acetyl-D-Galactosamine + Tn Antigen => H+ + Uridine Diphosphate + Core 5 in the Golgi apparatus. Core 5 alpha-GalNAc-transferase, Golgi apparatus, no gene assigned.
- Uridine-5'-Diphosphate-N-Acetyl-Alpha-D-Glucosamine + Tn Antigen => H+ + Uridine Diphosphate + Core 6 in the Golgi apparatus. Core 6 beta-GlcNAc-transferase A, Golgi apparatus, encoded by Gcnt1.
- Uridine-5'-Diphosphate-D-Galactose + Core 6 => H+ + Uridine Diphosphate + F1Alpha in the Golgi apparatus. N-acetylgalactosamine 4-beta-galactosyltransferase, Golgi apparatus, no gene assigned.
- Uridine-5'-Diphosphate-N-Acetyl-D-Galactosamine + Tn Antigen => H+ + Uridine Diphosphate + Core 7 in the Golgi apparatus. Core 7 alpha-GalNAc-transferase, Golgi apparatus, no gene assigned.
- Uridine-5'-Diphosphate-D-Galactose + Tn Antigen => H+ + Uridine Diphosphate + Core 8 in the Golgi apparatus. N-acetylgalactosamine 3-alpha-galactosyltransferase, Golgi apparatus, no gene assigned.
- Uridine-5'-Diphosphate-D-Galactose + Tn Antigen => H+ + Uridine Diphosphate + T-Antigen (Core 1) in the Golgi apparatus. N-acetylgalactosamine 3-beta-galactosyltransferase, Golgi apparatus (EC 2.4.1.122), encoded by C1galt1.
- T-Antigen (Core 1) + Uridine-5'-Diphosphate-N-Acetyl-Alpha-D-Glucosamine => H+ + Uridine Diphosphate + GlcNac-Alpha-1,4-Core 1 in the Golgi apparatus. Alpha 1,4-N-acetylglucosaminyltransferase, Golgi apparatus, encoded by A4gnt.
- T-Antigen (Core 1) + Uridine-5'-Diphosphate-N-Acetyl-Alpha-D-Glucosamine => H+ + Uridine Diphosphate + Core 2 in the Golgi apparatus. Core 2 acetylglucosaminyltransferase, Golgi apparatus (EC 2.4.1.102), encoded by Gcnt3 or Gcnt1 or Gcnt4.
- Uridine-5'-Diphosphate-N-Acetyl-Alpha-D-Glucosamine + Core 2 => H+ + Uridine Diphosphate + GlcNac-Alpha-1,4-Core 2 in the Golgi apparatus. Alpha 1,4-N-acetylglucosaminyltransferase, Golgi apparatus, encoded by A4gnt.
- T-Antigen (Core 1) + Cytidine-5'-Monophosphate-N-Acetyl-Beta-Neuraminate => H+ + Cytidine 5'-Monophosphate + Sialyl-T Antigen in the Golgi apparatus. Beta-galactoside alpha-2,3-sialyltransferase (T antigen), encoded by St3gal1.
- Cytidine-5'-Monophosphate-N-Acetyl-Beta-Neuraminate + Sialyl-T Antigen => H+ + Cytidine 5'-Monophosphate + Disialyl-T Antigen in the Golgi apparatus. Alpha-N-acetylgalactosaminide alpha-2,6-sialyltransferase, encoded by St6galnac1.
- Cytidine-5'-Monophosphate-N-Acetyl-Beta-Neuraminate + Tn Antigen => H+ + Cytidine 5'-Monophosphate + Sialyl-Tn Antigen in the Golgi apparatus. Alpha-N-acetylgalactosaminide alpha-2,6-sialyltransferase (EC 2.4.99.3), encoded by St6galnac1.
- Uridine-5'-Diphosphate-N-Acetyl-Alpha-D-Glucosamine + Tn Antigen => Uridine Diphosphate + (GalNAc)1 (GlcNAc)1 (Ser/Thr)1 in the Golgi apparatus. Beta-1, 3-Galactosyl-O-Glycosyl-Glycoprotein Beta-1, 6-N-Acetylglucosaminyltransferase, encoded by Gcnt3 or Gcnt4 or Gcnt1.
- Uridine-5'-Diphosphate-D-Galactose + (GalNAc)1 (GlcNAc)1 (Ser/Thr)1 => Uridine Diphosphate + (Gal)1 (GalNAc)1 (GlcNAc)1 (Ser/Thr)1 in the Golgi apparatus. HMR 7181, encoded by B4galt5.
- L-Serine => H2O + Protein-Linked Serine Residue (Glycosaminoglycan Attachment Site) in the cytosol. HMR 7197, no gene assigned.

Genes: A4gnt, Gcnt3, Gcnt1, Gcnt4, B3gnt6, Galnt12, Galnt1, Galnt9, Galnt4, Galnt10, Galnt13, Galnt6, Galnt15, Galnt5, Galnt2, Galnt7, Galnt14, Galnt11, Galnt3, C1galt1, St6galnac1, St3gal1, B4galt5

Subsystem: O-glycan metabolism